# Cardiolipin Biosynthesis CL(i-13:0/i-20:0/i-19:0/i-20:0) (SMP0059761, PW060705)

Organism: Homo sapiens
Category: Disease

## Steps
1. NADH + Dihydroxyacetone phosphate + Hydrogen Ion => NAD + Glycerol 3-phosphate; catalysed by Glycerol-3-phosphate dehydrogenase [NAD(+)], cytoplasmic (GPD1)
2. Isotridecanoyl-CoA + Glycerol 3-phosphate => Coenzyme A + LPA(i-13:0/0:0); catalysed by Glycerol-3-phosphate acyltransferase 1, mitochondrial (GPAM)
3. LPA(i-13:0/0:0) + Isoeicosanoyl-CoA => Coenzyme A + PA(i-13:0/i-20:0); catalysed by 1-acyl-sn-glycerol-3-phosphate acyltransferase epsilon (AGPAT5)
4. Cytidine triphosphate + PA(i-13:0/i-20:0) => CDP-DG(i-13:0/i-20:0) + Pyrophosphate; catalysed by Phosphatidate cytidylyltransferase 2 (CDS2); EC 2.7.7.41
5. CDP-DG(i-13:0/i-20:0) + Glycerol 3-phosphate => Cytidine monophosphate + PGP(i-13:0/i-20:0); catalysed by CDP-diacylglycerol--glycerol-3-phosphate 3-phosphatidyltransferase, mitochondrial (PGS1); EC 2.7.8.5
6. Water + PGP(i-13:0/i-20:0) => PG(i-13:0/i-20:0) + Phosphate; catalysed by Phosphatidylglycerophosphatase and protein-tyrosine phosphatase 1 (PTPMT1)
7. PG(i-13:0/i-20:0) + CDP-DG(i-19:0/i-20:0) => Cytidine monophosphate + CL(i-13:0/i-20:0/i-19:0/i-20:0); catalysed by Cardiolipin synthase (CRLS1)

## Linked pathways
Glycolysis via Dihydroxyacetone phosphate

## Proteins
Phosphatidate cytidylyltransferase 2 (CDS2, O95674); Cardiolipin synthase (CRLS1, Q9UJA2); CDP-diacylglycerol--glycerol-3-phosphate 3-phosphatidyltransferase, mitochondrial (PGS1, Q32NB8); Glycerol-3-phosphate acyltransferase 1, mitochondrial (GPAM, Q9HCL2); Glycerol-3-phosphate dehydrogenase [NAD(+)], cytoplasmic (GPD1, P21695); Phosphatidylglycerophosphatase and protein-tyrosine phosphatase 1 (PTPMT1, Q8WUK0); 1-acyl-sn-glycerol-3-phosphate acyltransferase epsilon (AGPAT5, Q9NUQ2)

## Metabolites
CDP-DG(i-13:0/i-20:0); CDP-DG(i-19:0/i-20:0); CL(i-13:0/i-20:0/i-19:0/i-20:0); Coenzyme A; Cytidine monophosphate; Cytidine triphosphate; Dihydroxyacetone phosphate; Glycerol 3-phosphate; Hydrogen Ion; Isoeicosanoyl-CoA; Isotridecanoyl-CoA; LPA(i-13:0/0:0); NAD; NADH; PA(i-13:0/i-20:0); PG(i-13:0/i-20:0); PGP(i-13:0/i-20:0); Phosphate; Pyrophosphate; Water

## Summary
Cardiolipin (CL) is an important component of the inner mitochondrial membrane where it constitutes about 20% of the total lipid composition. It is essential for the optimal function of numerous enzymes that are involved in mitochondrial energy metabolism. (Wikipedia) Cardiolipin biosynthesis occurs mainly in the mitochondria, but there also exists an alternative synthesis route for CDP-diacylglycerol that takes place in the endoplasmic reticulum. This second route may supplement this pathway. All membrane-localized enzymes are coloured dark green in the image. First, dihydroxyacetone phosphate (or glycerone phosphate) from glycolysis is used by the cytosolic enzyme glycerol-3-phosphate dehydrogenase [NAD(+)] to synthesize sn-glycerol 3-phosphate. Second, the mitochondrial outer membrane enzyme glycerol-3-phosphate acyltransferase esterifies an acyl-group to the sn-1 position of sn-glycerol 3-phosphate to form 1-acyl-sn-glycerol 3-phosphate (lysophosphatidic acid or LPA). Third, the enzyme 1-acyl-sn-glycerol-3-phosphate acyltransferase converts LPA into phosphatidic acid (PA or 1,2-diacyl-sn-glycerol 3-phosphate) by esterifying an acyl-group to the sn-2 position of the glycerol backbone. PA is then transferred to the inner mitochondrial membrane to continue cardiolipin synthesis. Fourth, magnesium-dependent phosphatidate cytidylyltransferase catalyzes the conversion of PA into CDP-diacylglycerol. Fifth, CDP-diacylglycerol--glycerol-3-phosphate 3-phosphatidyltransferase synthesizes phosphatidylglycerophosphate (PGP). Sixth, phosphatidylglycerophosphatase and protein-tyrosine phosphatase dephosphorylates PGP to form phosphatidylglycerol (PG). Last, cardiolipin synthase catalyzes the synthesis of cardiolipin by transferring a phosphatidyl group from a second CDP-diacylglycerol to PG. It requires a divalent metal cation cofactor. Newly synthesized cardiolipins undergo remodeling, a process carried out by the enzyme tafazzin. A mutated tafazzin gene disrupts this post-synthetic remodeling and causes Barth syndrome (BTHS), an X-linked human disease (PMID: 16973164). BTHS patients seem to lack acyl specificity and consequently, many potential cardiolipin species can exist (PMID: 16226238).

## References
PMID 16678169, PMID 21173190, PMID 22409430, PMID 18238778, PMID 16460752, PMID 24549054, PMID 7772607, PMID 14702039, PMID 17974005